AGORA2 Corynebacterium matruchotii NCTC10254: genome-scale metabolic model of Corynebacterium matruchotii NCTC10254 (version 2.01)
AGORA2 reconstructs the metabolism of human-associated microbes: drafts from KBase/ModelSEED refined with the DEMETER pipeline (Heinken et al. 2023, PMID 36658342).

The model has 954 reactions, 931 metabolites and 532 genes. Metabolites by compartment: cytosol 831, extracellular space 100.

Subsystems (reactions, genes):
- Glycerophospholipid metabolism: 115, 9
- Exchange/demand reaction: 112, 97
- Transport, extracellular: 109, 67
- Fatty acid synthesis: 81, 5
- Cell wall biosynthesis: 43, 15
- Nucleotide interconversion: 38, 19
- Glycolysis/gluconeogenesis: 29, 23
- Valine, leucine, and isoleucine metabolism: 26, 14
- Vitamin B12 metabolism: 25, 13
- Folate metabolism: 20, 14
- Methionine and cysteine metabolism: 18, 13
- Peptide metabolism: 18, 6
- Terpenoid backbone biosynthesis: 18, 9
- Ubiquinone and other terpenoid-quinone biosynthesis: 17, 4
- Citric acid cycle: 17, 8
- Histidine metabolism: 16, 18
- Glycine, serine, alanine, and threonine metabolism: 14, 17
- Pentose phosphate pathway: 14, 10
- Purine synthesis: 12, 13
- Starch and sucrose metabolism: 12, 6
- Pyruvate metabolism: 10, 10
- Phenylalanine metabolism: 10, 11
- Heme synthesis: 10, 9
- Arginine and proline metabolism: 9, 6
- CoA synthesis: 9, 7
- Reactions with no subsystem: 9, 19
- NAD metabolism: 9, 7
- Aminosugar metabolism: 8, 8
- Tryptophan metabolism: 8, 8
- Vitamin B6 metabolism: 7, 5
- Alanine and aspartate metabolism: 7, 6
- Thiamine metabolism: 7, 6
- Propanoate metabolism: 6, 7
- Pyrimidine synthesis: 6, 9
- Glutamate metabolism: 6, 6
- Lysine metabolism: 5, 5
- Fructose and mannose metabolism: 5, 4
- Purine catabolism: 4, 6
- Urea cycle: 4, 3
- Nucleotide salvage pathway: 4, 4
- Vitamin B2 metabolism: 4, 3
- Sulfur metabolism: 4, 5
- Beta-alanine metabolism: 3, 1
- Butanoate metabolism: 3, 3
- Cholesterol metabolism: 3, 2
- Galactose metabolism: 3, 5
- Tyrosine metabolism: 3, 3
- Inositol phosphate metabolism: 3, 2
- ROS detoxification: 3, 4
- Unassigned: 3, 2
- Fatty acid oxidation: 2, 1
- Glutathione metabolism: 2, 6
- Biotin metabolism: 2, 2
- Benzoate degradation: 2, 2
- Nucleotide sugar metabolism: 2, 2
- tRNA Charging: 2, 2
- Glyoxylate and dicarboxylate metabolism: 2, 2
- Others: 2, 6
- Carbon fixation pathways in prokaryotes: 1, 1
- Pentose and glucuronate interconversions: 1, 1
- Pyrimidine catabolism: 1, 1
- Tetrahydrobiopterin metabolism: 1, 1
- Miscellaneous: 1, 1
- Biosynthesis of siderophore group nonribosomal peptides: 1, 1
- Squalene and cholesterol synthesis: 1, 2
- Oxidative phosphorylation: 1, 1
- Lipopolysaccharide biosynthesis: 1, 1